One subsystem of Citrobacter_youngae_Metacyc (JunGeng/Microbiota-D3), a genome-scale metabolic model of Citrobacter youngae: 3 reactions and 4 genes.

reaction | equation | compartment | EC | gene rule | PMID
biotin--[acetyl-CoA carboxylase] synthetase;biotin-[acetyl-CoA-carboxylase] ligase | ATP + 3-methylcrotonoyl-CoA-carboxylase-lysine + biotin → AMP + BCCP-biotin-L-lysine + diphosphate + H+ | system | 6.3.4.15 | WP_124022169.1 | -
acetyl-CoA carboxyltransferase;acetyl-CoA carboxylase;acetyl-CoA carboxytransferase;acetyl/propionyl-coa carboxylase alpha chain;Biotin carboxylase;acetyl CoA carboxytransferase | acetyl-CoA + a [BCCP dimer]-N6-carboxybiotinyl-L-lysine → malonyl-CoA + a [BCCP dimer]-N6-biotinyl-L-lysine | system | 2.1.3.15 | accA [WP_061067282.1] or WP_115601722.1 | -
biotin carboxylase;Biotin carboxylase | ATP + hydrogencarbonate + a [BCCP dimer]-N6-biotinyl-L-lysine → ADP + H+ + phosphate + a [BCCP dimer]-N6-carboxybiotinyl-L-lysine | system | 6.3.4.14 | accC [WP_003025213.1] | -

Subsystem: biotin-carboxyl carrier protein assembly